Streptomycin biosynthesis in Companilactobacillus heilongjiangensis
Subsystem of Lactobacillus heilongjiangensis DSM 28069 (Tjmoutinho/Lactobacillus), a genome-scale metabolic model of Companilactobacillus heilongjiangensis. It holds 3 reactions and 3 genes.
The model file names no subsystems; reactions are grouped by the subsystem or pathway that their identifiers have in BiGG, VMH, KEGG or MetaCyc, so a group may be only a fragment of its pathway.

reaction | equation | compartment | EC | gene rule | PMID
1D-myo-Inositol 3-phosphate phosphohydrolase | H2O + Inositol 3-phosphate → Phosphate + L-Inositol | cytosol | 3.1.3.25 | 1074467_._3_._peg_._566 | -
ATP:streptomycin 6-phosphotransferase | ATP + Streptomycin ⇌ ADP + Streptomycin 6-phosphate | cytosol | 2.7.1.72 | 1074467_._3_._peg_._2320 | -
ATP:D-glucose 6-phosphotransferase | ATP + D-Glucose ⇌ ADP + H+ + D-glucose-6-phosphate | cytosol | 2.7.1.1, 2.7.1.2 | 1074467_._3_._peg_._678 | -